Cardiolipin Biosynthesis CL(a-13:0/i-14:0/i-13:0/i-22:0) (SMP0046040, PW046946)

Organism: Homo sapiens
Category: Disease

Summary:
Cardiolipin (CL) is an important component of the inner mitochondrial membrane where it constitutes about 20% of the total lipid composition. It is essential for the optimal function of numerous enzymes that are involved in mitochondrial energy metabolism. (Wikipedia) Cardiolipin biosynthesis occurs mainly in the mitochondria, but there also exists an alternative synthesis route for CDP-diacylglycerol that takes place in the endoplasmic reticulum. This second route may supplement this pathway. All membrane-localized enzymes are coloured dark green in the image. First, dihydroxyacetone phosphate (or glycerone phosphate) from glycolysis is used by the cytosolic enzyme glycerol-3-phosphate dehydrogenase [NAD(+)] to synthesize sn-glycerol 3-phosphate. Second, the mitochondrial outer membrane enzyme glycerol-3-phosphate acyltransferase esterifies an acyl-group to the sn-1 position of sn-glycerol 3-phosphate to form 1-acyl-sn-glycerol 3-phosphate (lysophosphatidic acid or LPA). Third, the enzyme 1-acyl-sn-glycerol-3-phosphate acyltransferase converts LPA into phosphatidic acid (PA or 1,2-diacyl-sn-glycerol 3-phosphate) by esterifying an acyl-group to the sn-2 position of the glycerol backbone. PA is then transferred to the inner mitochondrial membrane to continue cardiolipin synthesis. Fourth, magnesium-dependent phosphatidate cytidylyltransferase catalyzes the conversion of PA into CDP-diacylglycerol. Fifth, CDP-diacylglycerol--glycerol-3-phosphate 3-phosphatidyltransferase synthesizes phosphatidylglycerophosphate (PGP). Sixth, phosphatidylglycerophosphatase and protein-tyrosine phosphatase dephosphorylates PGP to form phosphatidylglycerol (PG). Last, cardiolipin synthase catalyzes the synthesis of cardiolipin by transferring a phosphatidyl group from a second CDP-diacylglycerol to PG. It requires a divalent metal cation cofactor. Newly synthesized cardiolipins undergo remodeling, a process carried out by the enzyme tafazzin. A mutated tafazzin gene disrupts this post-synthetic remodeling and causes Barth syndrome (BTHS), an X-linked human disease (PMID: 16973164). BTHS patients seem to lack acyl specificity and consequently, many potential cardiolipin species can exist (PMID: 16226238).

Reactions and transport:
1. NADH + Dihydroxyacetone phosphate + Hydrogen Ion => NAD + Glycerol 3-phosphate; enzyme: Glycerol-3-phosphate dehydrogenase [NAD(+)], cytoplasmic (GPD1)
2. Anteisotridecanoyl-CoA + Glycerol 3-phosphate => Coenzyme A + LPA(a-13:0/0:0); enzyme: Glycerol-3-phosphate acyltransferase 1, mitochondrial (GPAM)
3. LPA(a-13:0/0:0) + Isotetradecanoyl-CoA => Coenzyme A + PA(a-13:0/i-14:0); enzyme: 1-acyl-sn-glycerol-3-phosphate acyltransferase epsilon (AGPAT5)
4. Cytidine triphosphate + PA(a-13:0/i-14:0) => CDP-DG(a-13:0/i-14:0) + Pyrophosphate; enzyme: Phosphatidate cytidylyltransferase 2 (CDS2); EC 2.7.7.41
5. CDP-DG(a-13:0/i-14:0) + Glycerol 3-phosphate => Cytidine monophosphate + PGP(a-13:0/i-14:0); enzyme: CDP-diacylglycerol--glycerol-3-phosphate 3-phosphatidyltransferase, mitochondrial (PGS1); EC 2.7.8.5
6. Water + PGP(a-13:0/i-14:0) => PG(a-13:0/i-14:0) + Phosphate; enzyme: Phosphatidylglycerophosphatase and protein-tyrosine phosphatase 1 (PTPMT1)
7. CDP-DG(i-13:0/i-22:0) + PG(a-13:0/i-14:0) => Cytidine monophosphate + CL(a-13:0/i-14:0/i-13:0/i-22:0); enzyme: Cardiolipin synthase (CRLS1)

Linked pathways:
Glycolysis via Dihydroxyacetone phosphate

Proteins:
Phosphatidate cytidylyltransferase 2 (CDS2, O95674); Cardiolipin synthase (CRLS1, Q9UJA2); CDP-diacylglycerol--glycerol-3-phosphate 3-phosphatidyltransferase, mitochondrial (PGS1, Q32NB8); Glycerol-3-phosphate acyltransferase 1, mitochondrial (GPAM, Q9HCL2); Glycerol-3-phosphate dehydrogenase [NAD(+)], cytoplasmic (GPD1, P21695); Phosphatidylglycerophosphatase and protein-tyrosine phosphatase 1 (PTPMT1, Q8WUK0); 1-acyl-sn-glycerol-3-phosphate acyltransferase epsilon (AGPAT5, Q9NUQ2)

Metabolites:
Anteisotridecanoyl-CoA; CDP-DG(a-13:0/i-14:0); CDP-DG(i-13:0/i-22:0); CL(a-13:0/i-14:0/i-13:0/i-22:0); Coenzyme A; Cytidine monophosphate; Cytidine triphosphate; Dihydroxyacetone phosphate; Glycerol 3-phosphate; Hydrogen Ion; Isotetradecanoyl-CoA; LPA(a-13:0/0:0); NAD; NADH; PA(a-13:0/i-14:0); PG(a-13:0/i-14:0); PGP(a-13:0/i-14:0); Phosphate; Pyrophosphate; Water

References:
PMID 16678169, PMID 21173190, PMID 22409430, PMID 18238778, PMID 16460752, PMID 24549054, PMID 7772607, PMID 14702039, PMID 17974005